One subsystem of Lactobacillus delbrueckii subsp. lactis DSM 20072 (Tjmoutinho/Lactobacillus), a genome-scale metabolic model of Lactobacillus delbrueckii subsp. lactis DSM 20072: 3 reactions and 3 genes.
The model file names no subsystems; reactions are grouped by the subsystem or pathway that their identifiers have in BiGG, VMH, KEGG or MetaCyc, so a group may be only a fragment of its pathway.

- NAD + 4-Hydroxy-5-phenyltetrahydro-1,3-oxazin-2-one <-> NADH + H+ + 5-Phenyl-1,3-oxazinane-2,4-dione in the cytosol. 4-hydroxy-5-phenyltetrahydro-1,3-oxazin-2-one:NAD+ oxidoreductase (EC 1.1.1.1), encoded by 888027_._6_._peg_._1153 or 888027_._6_._peg_._1187 or 888027_._6_._peg_._1287.
- NADH + H+ + Aldophosphamide <-> NAD + Alcophosphamide in the cytosol. alcophosphamide:NAD+ oxidoreductase (EC 1.1.1.1), encoded by 888027_._6_._peg_._1153 or 888027_._6_._peg_._1187 or 888027_._6_._peg_._1287.
- NAD + 2-Phenyl-1,3-propanediol monocarbamate <-> NADH + H+ + 3-Carbamoyl-2-phenylpropionaldehyde in the cytosol. 2-phenyl-1,3-propanediol monocarbamate:NAD+ oxidoreductase (EC 1.1.1.1), encoded by 888027_._6_._peg_._1153 or 888027_._6_._peg_._1187 or 888027_._6_._peg_._1287.

Genes: 888027_._6_._peg_._1153, 888027_._6_._peg_._1187, 888027_._6_._peg_._1287

Subsystem: Drug metabolism - cytochrome P450